One subsystem of Gut microbiome atlas model msp_0898, a genome-scale metabolic model of butyrate-producing bacterium SS3/4 - [Clostridium] sp. CAG:81 (metagenomic species pangenome msp_0898): 11 reactions.
The model file names no subsystems; reactions are grouped by the subsystem or pathway that their identifiers have in BiGG, VMH, KEGG or MetaCyc, so a group may be only a fragment of its pathway.

1. sn-Glycerol-3-phosphate:NAD+ 2-oxidoreductase, EC 1.1.1.8, 1.1.1.94, 1.1.1.261
   NADH + H+ + Glycerone-phosphate -> NAD + Glycerol-3-phosphate  (cytosol)

2. CDPdiacylglycerol:sn-glycerol-3-phosphate 3-phosphatidyltransferase, EC 2.7.8.5
   Glycerol-3-phosphate + CDP-diacylglycerol -> CMP + Phosphatidylglycerophosphate  (cytosol)

3. sn-Glycerol-3-phosphate:NADP+ 2-oxidoreductase, EC 1.1.1.261, 1.1.1.94
   NADPH + H+ + Glycerone-phosphate -> NADP + Glycerol-3-phosphate  (cytosol)

4. sn-Glycero-3-phosphocholine glycerophosphohydrolase, EC 3.1.4.2, 3.1.4.46
   H2O + Glycerophosphocholine -> Glycerol-3-phosphate + Choline  (cytosol)

5. ATP:choline phosphotransferase, EC 2.7.1.32
   ATP + Choline -> ADP + Phosphocholine  (cytosol)

6. sn-Glycero-3-phosphoethanolamine glycerophosphohydrolase, EC 3.1.4.2, 3.1.4.46
   H2O + Glycerophosphoethanolamine -> Glycerol-3-phosphate + Aminoethanol  (cytosol)

7. Ethanolamine ammonia-lyase, EC 4.3.1.7
   Aminoethanol -> NH3 + Acetaldehyde  (cytosol)

8. ATP:ethanolamine O-phosphotransferase, EC 2.7.1.82
   ATP + Aminoethanol -> ADP + Phosphoethanolamine  (cytosol)

9. CTP:phosphatidate cytidyltransferase, EC 2.7.7.41
   CTP + 1,2-diacyl-sn-glycerol 3-phosphate <-> PPi + CDP-diacylglycerol  (cytosol)

10. rxn06233, EC 1.1.1.101
   NADPH + H+ + Acylglycerone phosphate -> NADP + 1-Acyl-sn-glycerol 3-phosphate  (cytosol)

11. cardiolipin synthase, EC 2.7.8.-
   2 Phosphatidylglycerol <-> Glycerol + Cardiolipin  (cytosol)

Subsystem: Glycerophospholipid metabolism